Lactobacillus fermentum CECT 5716 (Tjmoutinho/Lactobacillus): Streptomycin biosynthesis
Organism: Limosilactobacillus fermentum CECT 5716
7 reactions and 9 genes.
The model file names no subsystems; reactions are grouped by the subsystem or pathway that their identifiers have in BiGG, VMH, KEGG or MetaCyc, so a group may be only a fragment of its pathway.

reaction | equation | compartment | EC | gene rule | PMID
rxn01675_c: dTTP:alpha-D-glucose-1-phosphate thymidylyltransferase | Glucose-1-phosphate + TTP <-> PPi + dTDPglucose | cytosol | 2.7.7.24 | 712938_._3_._peg_._2235 | -
rxn01997_c: dTDPglucose 4,6-hydro-lyase | dTDPglucose -> H2O + dTDP-4-oxo-6-deoxy-D-glucose | cytosol | 4.2.1.46 | 712938_._3_._peg_._1725 or 712938_._3_._peg_._2237 | -
rxn02000_c: dTDP-4-dehydro-6-deoxy-D-glucose 3,5-epimerase | dTDP-4-oxo-6-deoxy-D-glucose <-> dTDP-4-oxo-L-rhamnose | cytosol | 5.1.3.13 | 712938_._3_._peg_._2236 | -
rxn02003_c: dTDP-6-deoxy-L-mannose:NADP+ 4-oxidoreductase | NADP + dTDP-rhamnose <-> NADPH + H+ + dTDP-4-oxo-L-rhamnose | cytosol | 1.1.1.133 | 712938_._3_._peg_._2238 or 712938_._3_._peg_._2238 | -
rxn00883_c: 1D-myo-Inositol 3-phosphate phosphohydrolase | H2O + Inositol 3-phosphate -> Phosphate + L-Inositol | cytosol | 3.1.3.25 | 712938_._3_._peg_._625 | -
rxn01593_c: ATP:streptomycin 6-phosphotransferase | ATP + Streptomycin <-> ADP + Streptomycin 6-phosphate | cytosol | 2.7.1.72 | 712938_._3_._peg_._1650 or 712938_._3_._peg_._1925 | -
rxn00216_c: ATP:D-glucose 6-phosphotransferase | ATP + D-Glucose <-> ADP + H+ + D-glucose-6-phosphate | cytosol | 2.7.1.1, 2.7.1.2 | 712938_._3_._peg_._1574 | -

Genes: 712938_._3_._peg_._2236, 712938_._3_._peg_._1725, 712938_._3_._peg_._2237, 712938_._3_._peg_._2235, 712938_._3_._peg_._625, 712938_._3_._peg_._1650, 712938_._3_._peg_._1925, 712938_._3_._peg_._1574, 712938_._3_._peg_._2238